# Biosynthesis of nucleotide sugars - Streptosporangium roseum
KEGG pathway sro01250
Organism: Streptosporangium roseum (Prokaryotes > Bacteria > Actinomycetota > Streptosporangium)
Derived from the reference map by orthology, which does not show that the pathway is active here.
Class: Pathway map

## UDP-MurNAc biosynthesis, Fru-6P => UDP-MurNAc (module M00995, complete in this genome)
Step 1: D-Fructose 6-phosphate => D-Glucosamine 6-phosphate. L-Glutamine + D-Fructose 6-phosphate <=> L-Glutamate + D-Glucosamine 6-phosphate (R00768, EC 2.6.1.16). Catalysed by glutamine---fructose-6-phosphate transaminase (isomerizing): Sros_1138, Sros_1425, Sros_1799, Sros_6271.
Step 2: D-Glucosamine 6-phosphate => alpha-D-Glucosamine 1-phosphate. alpha-D-Glucosamine 1-phosphate <=> D-Glucosamine 6-phosphate (R02060, EC 5.4.2.10). Catalysed by phosphoglucosamine mutase: Sros_1127.
Step 3: alpha-D-Glucosamine 1-phosphate => N-Acetyl-alpha-D-glucosamine 1-phosphate. Acetyl-CoA + alpha-D-Glucosamine 1-phosphate <=> CoA + N-Acetyl-alpha-D-glucosamine 1-phosphate (R05332, EC 2.3.1.157). Catalysed by bifunctional UDP-N-acetylglucosamine pyrophosphorylase / glucosamine-1-phosphate N-acetyltransferase: Sros_8608.
Step 4: N-Acetyl-alpha-D-glucosamine 1-phosphate => UDP-N-acetyl-alpha-D-glucosamine. UTP + N-Acetyl-alpha-D-glucosamine 1-phosphate <=> Diphosphate + UDP-N-acetyl-alpha-D-glucosamine (R00416, EC 2.7.7.23). Catalysed by bifunctional UDP-N-acetylglucosamine pyrophosphorylase / glucosamine-1-phosphate N-acetyltransferase: Sros_8608.
Step 5: UDP-N-acetyl-alpha-D-glucosamine => UDP-N-acetyl-3-(1-carboxyvinyl)-D-glucosamine. Phosphoenolpyruvate + UDP-N-acetyl-alpha-D-glucosamine <=> UDP-N-acetyl-3-(1-carboxyvinyl)-D-glucosamine + Orthophosphate (R00660, EC 2.5.1.7). Catalysed by UDP-N-acetylglucosamine 1-carboxyvinyltransferase: Sros_0384, Sros_2903.
Step 6: UDP-N-acetyl-3-(1-carboxyvinyl)-D-glucosamine => UDP-N-acetylmuramate. UDP-N-acetylmuramate + NAD+ <=> UDP-N-acetyl-3-(1-carboxyvinyl)-D-glucosamine + NADH + H+ (R03191, EC 1.3.1.98). Catalysed by UDP-N-acetylmuramate dehydrogenase: Sros_0744. Alternatively: UDP-N-acetylmuramate + NADP+ <=> UDP-N-acetyl-3-(1-carboxyvinyl)-D-glucosamine + NADPH + H+ (R03192, EC 1.3.1.98). Catalysed by UDP-N-acetylmuramate dehydrogenase: Sros_0744.

## UDP-Glc biosynthesis, Glc => UDP-Glc (module M00549, complete in this genome)
Step 1: alpha-D-Glucose => alpha-D-Glucose 6-phosphate. ATP + alpha-D-Glucose <=> ADP + alpha-D-Glucose 6-phosphate (R01786, EC 2.7.1.2). Catalysed by glucokinase: Sros_3372; glucokinase: Sros_2476, Sros_2701, Sros_4996, Sros_7038, Sros_8557. Alternatively: Polyphosphate + alpha-D-Glucose <=> Polyphosphate + alpha-D-Glucose 6-phosphate (R02189, EC 2.7.1.63). Catalysed by polyphosphate glucokinase: Sros_6893.
Step 2: alpha-D-Glucose 6-phosphate => D-Glucose 1-phosphate. D-Glucose 1-phosphate <=> alpha-D-Glucose 6-phosphate (R00959, EC 5.4.2.2). Catalysed by phosphoglucomutase: Sros_5639.
Step 3: D-Glucose 1-phosphate => UDP-glucose. UTP + D-Glucose 1-phosphate <=> Diphosphate + UDP-glucose (R00289, EC 2.7.7.9). Catalysed by UTP--glucose-1-phosphate uridylyltransferase: Sros_8649.

## dTDP-L-Rha biosynthesis, Glc-1P => dTDP-L-Rha (module M00793, complete in this genome)
Step 1: D-Glucose 1-phosphate => dTDP-glucose. dTTP + D-Glucose 1-phosphate <=> Diphosphate + dTDP-glucose (R02328, EC 2.7.7.24). Catalysed by glucose-1-phosphate thymidylyltransferase: Sros_0631, Sros_6491.
Step 2: dTDP-glucose => dTDP-4-oxo-6-deoxy-D-glucose. dTDP-glucose <=> dTDP-4-oxo-6-deoxy-D-glucose + H2O (R06513, EC 4.2.1.46). Catalysed by dTDP-glucose 4,6-dehydratase: Sros_0632, Sros_2462, Sros_6490.
Step 3: dTDP-4-oxo-6-deoxy-D-glucose <=> dTDP-4-dehydro-beta-L-rhamnose (R06514, EC 5.1.3.13). Catalysed by dTDP-4-dehydrorhamnose 3,5-epimerase: Sros_0634, Sros_0651.
Step 4: dTDP-4-dehydro-beta-L-rhamnose => dTDP-L-rhamnose. dTDP-L-rhamnose + NADP+ <=> dTDP-4-dehydro-beta-L-rhamnose + NADPH + H+ (R02777, EC 1.1.1.133). Catalysed by dTDP-4-dehydrorhamnose reductase: Sros_0633, Sros_9208.

## GDP-Man biosynthesis, Fru-6P => GDP-Man (module M01000, complete in this genome)
Step 1: D-Fructose 6-phosphate <=> D-Mannose 6-phosphate. D-Mannose 6-phosphate <=> D-Fructose 6-phosphate (R00772, EC 5.3.1.8). Catalysed by mannose-6-phosphate isomerase: Sros_2238, Sros_4995; glucose/mannose-6-phosphate isomerase: Sros_1389.
Step 2: D-Mannose 6-phosphate <=> D-Mannose 1-phosphate (R01818, EC 5.4.2.8). Catalysed by phosphomannomutase: Sros_1282, Sros_1387; mannose-1-phosphate guanylyltransferase / phosphomannomutase: Sros_4001.
Step 3: D-Mannose 1-phosphate => GDP-mannose. GTP + D-Mannose 1-phosphate <=> Diphosphate + GDP-mannose (R00885, EC 2.7.7.13). Catalysed by mannose-1-phosphate guanylyltransferase: Sros_1374; mannose-1-phosphate guanylyltransferase / phosphomannomutase: Sros_4001.

## UDP-Gal biosynthesis, Gal => UDP-Gal (module M00554, complete in this genome)
Step 1: alpha-D-Galactose => alpha-D-Galactose 1-phosphate. ATP + alpha-D-Galactose <=> ADP + alpha-D-Galactose 1-phosphate (R01092, EC 2.7.1.6). Catalysed by galactokinase: Sros_2387.
Step 2: alpha-D-Galactose 1-phosphate => UDP-alpha-D-galactose. UDP-glucose + alpha-D-Galactose 1-phosphate <=> D-Glucose 1-phosphate + UDP-alpha-D-galactose (R00955, EC 2.7.7.12). Catalysed by UDPglucose--hexose-1-phosphate uridylyltransferase: Sros_7308.

## UDP-GalNAcA biosynthesis, UDP-GlcNAc => UDP-GalNAcA (module M01036, partly present)
Step 1: UDP-N-acetyl-alpha-D-glucosamine => UDP-N-acetyl-2-amino-2-deoxy-D-glucuronate. UDP-N-acetyl-alpha-D-glucosamine + 2 NAD+ + H2O <=> UDP-N-acetyl-2-amino-2-deoxy-D-glucuronate + 2 NADH + 2 H+ (R00421, EC 1.1.1.136). Catalysed by UDP-N-acetyl-D-glucosamine dehydrogenase: Sros_0376, Sros_6488.
Step 2: UDP-N-acetyl-2-amino-2-deoxy-D-glucuronate <=> UDP-N-acetyl-D-galactosaminuronic acid (R08706, EC 5.1.3.45). Catalysed by UDP-N-acetylglucosamine/UDP-N-acetyl-alpha-D-glucosaminouronate 4-epimerase: Sros_6506.
Step 3: From the substrate of step 1: UDP-N-acetyl-alpha-D-glucosamine <=> UDP-N-acetyl-D-galactosamine (R00418, EC 5.1.3.7). Catalysed by UDP-N-acetylglucosamine/UDP-N-acetyl-alpha-D-glucosaminouronate 4-epimerase: Sros_6506.
Step 4: UDP-N-acetyl-D-galactosamine => UDP-N-acetyl-D-galactosaminuronic acid. Reaction R06894. No gene is listed for this step.

## Further reactions
- UDP-N-acetyl-alpha-D-glucosamine => UDP-2-acetamido-2,6-dideoxy-beta-L-arabino-hexos-4-ulose. UDP-N-acetyl-alpha-D-glucosamine <=> UDP-2-acetamido-2,6-dideoxy-beta-L-arabino-hexos-4-ulose + H2O (R09697, EC 4.2.1.115). Catalysed by UDP-N-acetylglucosamine 4,6-dehydratase: Sros_1199.
- Sedoheptulose 7-phosphate <=> D-glycero-beta-D-manno-Heptose 7-phosphate (R05645, EC 5.3.1.28). Catalysed by D-sedoheptulose 7-phosphate isomerase: Sros_3810, Sros_3812.
- D-Glucose 1-phosphate => CDP-glucose. CTP + D-Glucose 1-phosphate <=> Diphosphate + CDP-glucose (R00956, EC 2.7.7.33). Catalysed by glucose-1-phosphate cytidylyltransferase: Sros_0636.
- GDP-mannose => GDP-4-dehydro-6-deoxy-D-mannose. GDP-mannose <=> GDP-4-dehydro-6-deoxy-D-mannose + H2O (R00888, EC 4.2.1.47). Catalysed by GDPmannose 4,6-dehydratase: Sros_8229.
- Sedoheptulose 7-phosphate <=> D-glycero-alpha-D-manno-Heptose 7-phosphate (R09769, EC 5.3.1.28). Catalysed by D-sedoheptulose 7-phosphate isomerase: Sros_3810, Sros_3812.
- 1,6-Anhydro-N-acetyl-beta-muramate => N-Acetylmuramic acid 6-phosphate. ATP + 1,6-Anhydro-N-acetyl-beta-muramate + H2O <=> ADP + N-Acetylmuramic acid 6-phosphate (R12755, EC 2.7.1.170). Catalysed by anhydro-N-acetylmuramic acid kinase: Sros_5656.
- dTDP-4-oxo-6-deoxy-D-glucose => dTDP-4-amino-4,6-dideoxy-D-galactose. dTDP-4-amino-4,6-dideoxy-D-galactose + 2-Oxoglutarate <=> dTDP-4-oxo-6-deoxy-D-glucose + L-Glutamate (R04438, EC 2.6.1.59). Catalysed by dTDP-4-amino-4,6-dideoxygalactose transaminase: Sros_6495.
- UDP-glucose => UDP-glucuronate. UDP-glucose + H2O + 2 NAD+ <=> UDP-glucuronate + 2 NADH + 2 H+ (R00286, EC 1.1.1.22). Catalysed by UDPglucose 6-dehydrogenase: Sros_1344, Sros_2368.
- UDP-N-acetyl-alpha-D-glucosamine <=> UDP-N-acetyl-D-mannosamine (R00420, EC 5.1.3.14). Catalysed by UDP-N-acetylglucosamine 2-epimerase (non-hydrolysing): Sros_0374.
- UDP-glucose <=> UDP-alpha-D-galactose (R00291, EC 5.1.3.2). Catalysed by UDP-glucose 4-epimerase: Sros_0539, Sros_0659, Sros_1261, Sros_8322.
- D-Glucose 1-phosphate => ADP-glucose. ATP + D-Glucose 1-phosphate <=> Diphosphate + ADP-glucose (R00948, EC 2.7.7.27). Catalysed by glucose-1-phosphate adenylyltransferase: Sros_6262.
- GDP-mannose => GDP-D-mannuronate. GDP-mannose + H2O + 2 NAD+ <=> GDP-D-mannuronate + 2 NADH + 2 H+ (R00880, EC 1.1.1.132). Catalysed by GDP-mannose 6-dehydrogenase: Sros_0655.
- alpha-D-Glucose 6-phosphate <=> D-Fructose 6-phosphate (R13199, EC 5.3.1.9). Catalysed by glucose-6-phosphate isomerase: Sros_6015; glucose/mannose-6-phosphate isomerase: Sros_1389.
- D-Fructose => D-Fructose 6-phosphate. ATP + D-Fructose <=> ADP + D-Fructose 6-phosphate (R00760, EC 2.7.1.4). Catalysed by fructokinase: Sros_1891.

## Modules complete in this genome
- UDP-Glc biosynthesis, Glc => UDP-Glc (M00549)
- UDP-Gal biosynthesis, Gal => UDP-Gal (M00554)
- dTDP-L-Rha biosynthesis, Glc-1P => dTDP-L-Rha (M00793)
- UDP-GlcNAc biosynthesis, prokaryotes, Fru-6P => UDP-GlcNAc (M00909)
- UDP-MurNAc biosynthesis, Fru-6P => UDP-MurNAc (M00995)
- GDP-Man biosynthesis, Fru-6P => GDP-Man (M01000)
